N-Glycan biosynthesis in Lactobacillus casei (strain BL23)
Subsystem of Path2Models BMID000000140353, a genome-scale metabolic model of Lactobacillus casei (strain BL23). It holds 1 reaction and 1 gene.
The model assigns no subsystems; reactions are grouped by the KEGG pathway of their KEGG reaction, so a group may be only a fragment of its pathway. Arrows are two-way because the pipeline did not curate directions.

1. GDPmannose:dolichyl-phosphate O-beta-D-mannosyltransferase, EC 2.4.1.83
   H(+) + GDP-alpha-D-mannose + Dolichyl phosphate <=> Dolichyl phosphate D-mannose + GDP(2-)  (intracellular)
   Genes: LCABL_07730